Fructose and mannose metabolism in Escherichia coli EC1849
Subsystem of AGORA2 Escherichia coli EC1849, a genome-scale metabolic model of Escherichia coli EC1849, version 2.01. It holds 33 reactions and 58 genes.

- Glycitol + NADP+ <-> Aldose + H+ + NADPH in the cytosol. Alditol:NADP+ 1-oxidoreductase, encoded by WP_001186359.1.
- Glycitol + NAD+ <-> Aldose + H+ + NADH in the cytosol. Alditol:NAD+ 1-oxidoreductase, encoded by WP_001186359.1.
- NADP+ + D-glucitol <-> D-glucose + H+ + NADPH in the cytosol. alpha-D-Glucose:NADP+ 1-oxidoreductase, encoded by WP_001186359.1.
- D-glucose <-> D-Fructose in the cytosol. xylose isomerase (EC 5.3.1.5), encoded by (WP_001149589.1 or BD85_RS04595) or (WP_000789986.1 or BD85_RS02210).
- beta-D-Fructose 2-phosphate + H2O <-> D-Fructose + H+ + phosphate in the cytosol. D-Fructose 2-phosphate phosphatase, encoded by WP_001302045.1.
- ATP + D-Fructose -> ADP + D-Fructose 6-phosphate + H+ in the cytosol. Hexokinase (D-Fructose:ATP) (EC 2.7.1.1, 2.7.1.4), no gene assigned.
- ADP + D-Fructose 6-phosphate <-> AMP + D-Fructose 1,6-bisphosphate + H+ in the cytosol. ADP:D-fructose-6-phosphate 1-phosphotransferase, encoded by BD85_RS03525 or WP_001300603.1 or WP_000621641.1.
- D-Mannitol 1-phosphate + NAD+ <-> D-Fructose 6-phosphate + H+ + NADH in the cytosol. mannitol-1-phosphate 5-dehydrogenase (EC 1.1.1.17), encoded by (WP_000645404.1 or WP_071525045.1 or BD85_RS04475) or (WP_071525045.1 or WP_000645404.1 or BD85_RS04475).
- D-Mannose 6-phosphate <-> D-Fructose 6-phosphate in the cytosol. Mannose-6-Phosphate Isomerase (EC 5.3.1.8), encoded by BD85_RS12760 or WP_001170658.1 or BD85_RS15290 or BD85_RS12680.
- NAD+ + D-Sorbitol 6-phosphate <-> D-Fructose 6-phosphate + H+ + NADH in the cytosol. sorbitol-6-phosphate dehydrogenase (EC 1.1.1.140), encoded by (BD85_RS02235 or BD85_RS09030 or WP_001195421.1) or (WP_001195421.1 or BD85_RS09030 or BD85_RS02235).
- ATP + D-Fructose -> ADP + D-Fructose 1-phosphate + H+ in the cytosol. Ketohexokinase (EC 2.7.1.3), encoded by BD85_RS02465.
- D-Fructose 1-phosphate <-> Dihydroxyacetone phosphate + D-Glyceraldehyde in the cytosol. D-Fructose 1-Phosphate D-Glyceraldehyde-3-Phosphate-Lyase (EC 4.1.2.13), encoded by (BD85_RS30815 or BD85_RS07915) or WP_000440791.1.
- L-Fuculose 1-phosphate <-> Dihydroxyacetone phosphate + (S)-lactaldehyde in the cytosol. L-fuculose 1-phosphate aldolase (EC 4.1.2.17), encoded by BD85_RS08560 or BD85_RS06955.
- L-Rhamnulose 1-phosphate <-> Dihydroxyacetone phosphate + (S)-lactaldehyde in the cytosol. Rhamnulose-1-phosphate aldolase (EC 4.1.2.19), encoded by WP_001179721.1 or BD85_RS02840.
- ATP + D-Glyceraldehyde -> ADP + Glyceraldehyde 3-phosphate + H+ in the cytosol. Triokinase (EC 2.7.1.28), encoded by WP_000706350.1 or BD85_RS22245 or WP_001301934.1.
- 2-(alpha-D-Mannosyl)-3-phosphoglycerate + H2O <-> H+ + 2(alpha-D-Mannosyl)-D-glycerate + phosphate in the cytosol. alpha-D-mannosyl-3-phosphoglycerate phosphohydrolase, encoded by WP_001303848.1.
- ATP + Erythritol <-> ADP + D-Erythritol 4-phosphate in the cytosol. ATP:erythritol 4-phosphotransferase, encoded by BD85_RS02715 or WP_000136788.1.
- beta-D-fructofuranose 2,6-bisphosphate(4-) + H2O -> D-Fructose 6-phosphate + phosphate in the cytosol. Fructose-2, 6-Bisphosphate 2-Phosphatase (EC 3.1.3.46), encoded by BD85_RS22425.
- L-fucose <-> L-fuculose in the cytosol. L-fucose isomerase (EC 5.3.1.25), encoded by WP_001033899.1 or BD85_RS08550.
- ATP + L-fuculose -> ADP + L-Fuculose 1-phosphate + H+ in the cytosol. L-fuculokinase (EC 2.7.1.51), encoded by WP_000808390.1 or BD85_RS08545.
- ATP + L-fucose -> ADP + L-Fucose 1-phosphate + H+ in the cytosol. Fucokinase (EC 2.7.1.52), encoded by WP_000091263.1 or BD85_RS11705.
- ATP + D-Mannose -> ADP + H+ + D-Mannose 6-phosphate in the cytosol. Hexokinase (D-Mannose:ATP) (EC 2.7.1.1, 2.7.1.7), no gene assigned.
- D-Mannose 1-phosphate <-> D-Mannose 6-phosphate in the cytosol. Phosphomannomutase (EC 5.4.2.8), encoded by BD85_RS12765 or BD85_RS12685.
- GDP + H+ + D-Mannose 1-phosphate -> GDP-alpha-D-mannose(2-) + phosphate in the cytosol. Mannose-1-Phosphate Guanylyltransferase (GDP) (EC 2.7.7.22), encoded by (BD85_RS12760 or BD85_RS12680) or (BD85_RS12760 or BD85_RS12680).
- GDP-alpha-D-mannose(2-) -> GDP-4-dehydro-6-deoxy-alpha-D-mannose(2-) + H2O in the cytosol. GDP-D-Mannose Dehydratase (EC 4.2.1.47), encoded by WP_000169624.1 or BD85_RS12745 or WP_000048190.1 or BD85_RS12660.
- GDP-4-dehydro-6-deoxy-alpha-D-mannose(2-) + H+ + NADPH -> GDP-L-fucose(2-) + NADP+ in the cytosol. GDP-L-Fucose Synthase (EC 1.1.1.271), encoded by BD85_RS12665 or BD85_RS12750.
- H2O + mannotriose (beta-1,4) <-> D-Galactose + Melibiose in the cytosol. Alpha-galactosidase (EC 3.2.1.22), encoded by BD85_RS01660.
- H2O + D-Mannitol 1-phosphate -> D-Mannitol + phosphate in the cytosol. mannitol 1 phosphatase, encoded by BD85_RS19495.
- L-Rhamnose <-> L-Rhamnulose in the cytosol. L-rhamnose isomerase (EC 5.3.1.14), encoded by (WP_001301857.1 or BD85_RS02835) or (WP_001301857.1 or BD85_RS02835).
- ATP + L-Rhamnulose -> ADP + H+ + L-Rhamnulose 1-phosphate in the cytosol. rhamnulokinase (EC 2.7.1.5), encoded by WP_000144081.1 or BD85_RS02830.
- H2O + NAD+ + Salicylaldehyde <-> 2 H+ + NADH + Salicylic acid, o-Hydroxybenzoic acid in the cytosol. salicylaldehyde:NAD+ oxidoreductase, encoded by BD85_RS05620 or WP_000799956.1.
- NADPH + L-Sorbose 1-phosphate <-> NADP+ + D-Sorbitol 6-phosphate in the cytosol. L-sorbose 1-phosphate reductase (EC 1.1.1.-), encoded by WP_000858545.1 or BD85_RS02260.
- NADP+ + xylitol <-> H+ + NADPH + aldehydo-D-xylose in the cytosol. Xylitol:NADP+ oxidoreductase (EC 1.1.1.179), encoded by WP_001186359.1.